One subsystem of SRR9206507.asm1 (Gibbons-Lab/2021_microbiome_course_data), a genome-scale metabolic model of an organism or community that the file does not name: 7 reactions and 2 genes.
The model file names no subsystems; reactions are grouped by the subsystem or pathway that their identifiers have in BiGG, VMH, KEGG or MetaCyc, so a group may be only a fragment of its pathway.

1. Levulinate CoA ligase
   4 Oxopentanoate + ATP + CoA => 4 Oxopentanoyl CoA + AMP + Diphosphate  (cytosol)
   Genes: k141_1_334

2. 4 Oxopentanoyl CoA 4 dehydrogenase (NAD)
   4 Oxopentanoyl CoA + H+ + NADH => 4 Hydroxypentanoyl CoA + NAD+  (cytosol)
   Genes: k141_27_89

3. 4 Hydroxypentanoyl CoA kinase
   4 Hydroxypentanoyl CoA + ATP => 4 Phosphooxypentanoyl CoA + ADP + H+  (cytosol)

4. 4 (Phosphooxy pentanoyl CoA mutase
   4 Phosphooxypentanoyl CoA => 3 Pentenoyl CoA + Phosphate  (cytosol)

5. 4 (Phosphooxy pentanoyl CoA mutase
   3 Pentenoyl CoA <=> 2 Pentenoyl CoA  (cytosol)

6. 4 (Phosphooxy pentanoyl CoA mutase
   2 Pentenoyl CoA + H2O => 3-Hydroxypentoyl-CoA  (cytosol)

7. 4 Oxopentanoyl CoA 4 dehydrogenase (NADP)
   4 Oxopentanoyl CoA + H+ + NADPH => 4 Hydroxypentanoyl CoA + NADP+  (cytosol)
   Genes: k141_27_89

Subsystem: Alternate Carbon, Levulinate Metabolism